Membrane Lipid Metabolism in Coxiella like endosymbiont CRt
Subsystem of EMBL GEMs Coxiella like endosymbiont CRt, a genome-scale metabolic model of Coxiella like endosymbiont CRt. It holds 23 reactions and 11 genes.
The model file names no subsystems; reactions are grouped by the subsystem or pathway that their identifiers have in BiGG, VMH, KEGG or MetaCyc, so a group may be only a fragment of its pathway.

1. Acetyl-CoA C-acetyltransferase, EC 2.3.1.9
   2 Acetyl-CoA <=> Acetoacetyl-CoA + Coenzyme A  (cytosol)

2. Acetyl-CoA C-acyltransferase (butanoyl-CoA) (r), EC 2.3.1.9
   Acetyl-CoA + Butanoyl-CoA <=> 3-Oxohexanoyl-CoA + Coenzyme A  (cytosol)

3. Acetyl-CoA C-acyltransferase (octanoyl-CoA) (r), EC 2.3.1.9
   Acetyl-CoA + Octanoyl-CoA (n-C8:0CoA) <=> 3-Oxodecanoyl-CoA + Coenzyme A  (cytosol)

4. Acetyl-CoA C-acyltransferase (dodecanoyl-CoA) (r), EC 2.3.1.9
   Acetyl-CoA + Dodecanoyl-CoA (n-C12:0CoA) <=> 3-Oxotetradecanoyl-CoA + Coenzyme A  (cytosol)

5. Acetyl-CoA carboxylase, EC 6.4.1.2
   Acetyl-CoA + ATP + Bicarbonate => ADP + H+ + Malonyl-CoA + Phosphate  (cytosol)
   Genes: WP_048874857.1 and WP_048874858.1 and WP_048874951.1 and WP_048875346.1

6. Malonyl-CoA-ACP transacylase, EC 2.3.1.86
   Acyl carrier protein + Malonyl-CoA <=> Coenzyme A + Malonyl-[acyl-carrier protein]  (cytosol)
   Genes: WP_048875140.1 or (WP_048875140.1 and WP_048875142.1)

7. Beta-ketoacyl-ACP synthase, EC 2.3.1.86
   Acetyl-ACP + H+ + Malonyl-[acyl-carrier protein] => Acyl carrier protein + Acetoacetyl-ACP + CO2  (cytosol)
   Genes: WP_048875143.1

8. Acetyl-CoA ACP transacylase, EC 2.3.1.86
   Acyl carrier protein + Acetyl-CoA <=> Acetyl-ACP + Coenzyme A  (cytosol)
   Genes: WP_048875139.1 or WP_048875143.1 or (WP_048875139.1 and WP_048875142.1)

9. Beta-ketoacyl-ACP synthase (2), EC 2.3.1.180
   Acetyl-CoA + H+ + Malonyl-[acyl-carrier protein] => Acetoacetyl-ACP + CO2 + Coenzyme A  (cytosol)
   Genes: WP_048875139.1 or WP_048875143.1

10. 3-hydroxy-myristoyl-ACP synthesis
   Dodecanoyl-ACP (n-C12:0ACP) + 2 H+ + Malonyl-[acyl-carrier protein] + Nicotinamide adenine dinucleotide phosphate - reduced => (R)-3-Hydroxytetradecanoyl-[acyl-carrier protein] + Acyl carrier protein + CO2 + Nicotinamide adenine dinucleotide phosphate  (cytosol)
   Genes: WP_048875141.1 and WP_048875143.1

11. Malonyl-ACP decarboxylase, EC 4.1.1.87
   H+ + Malonyl-[acyl-carrier protein] => Acetyl-ACP + CO2  (cytosol)
   Genes: WP_048875143.1

12. Acyl-CoA dehydrogenase (butanoyl-CoA), EC 1.3.99.3
   Butanoyl-CoA + Flavin adenine dinucleotide oxidized <=> Crotonoyl-CoA + Flavin adenine dinucleotide reduced  (cytosol)
   Genes: WP_048875102.1 or WP_082160418.1

13. Acyl-CoA dehydrogenase (hexanoyl-CoA), EC 1.3.99.3
   Flavin adenine dinucleotide oxidized + Hexanoyl-CoA (n-C6:0CoA) <=> Flavin adenine dinucleotide reduced + Trans-Hex-2-enoyl-CoA  (cytosol)
   Genes: WP_048875102.1 or WP_082160418.1

14. Acyl-CoA dehydrogenase (octanoyl-CoA), EC 1.3.99.3
   Flavin adenine dinucleotide oxidized + Octanoyl-CoA (n-C8:0CoA) <=> Flavin adenine dinucleotide reduced + Trans-Oct-2-enoyl-CoA  (cytosol)
   Genes: WP_048875102.1 or WP_082160418.1

15. 3-hydroxyacyl-CoA dehydratase (3-hydroxyoctanoyl-CoA), EC 4.2.1.74
   (S)-3-Hydroxyoctanoyl-CoA <=> H2O + Trans-Oct-2-enoyl-CoA  (cytosol)

16. Acyl-CoA dehydrogenase (decanoyl-CoA), EC 1.3.99.3
   Decanoyl-CoA (n-C10:0CoA) + Flavin adenine dinucleotide oxidized <=> Trans-Dec-2-enoyl-CoA + Flavin adenine dinucleotide reduced  (cytosol)
   Genes: WP_048875102.1 or WP_082160418.1

17. Acyl-CoA dehydrogenase (tetradecanoyl-CoA), EC 1.3.99.3
   Flavin adenine dinucleotide oxidized + Tetradecanoyl-CoA (n-C14:0CoA) <=> Flavin adenine dinucleotide reduced + Trans-Tetradec-2-enoyl-CoA  (cytosol)
   Genes: WP_048875102.1 or WP_082160418.1

18. 3-cis-2-trans-enoyl-CoA isomerase, EC 5.3.3.8
   Tetradecenoyl-CoA (n-C14:1CoA) <=> Trans-Tetradec-2-enoyl-CoA  (cytosol)

19. Acyl-CoA dehydrogenase (hexadecanoyl-CoA), EC 1.3.99.3
   Flavin adenine dinucleotide oxidized + Palmitoyl-CoA (n-C16:0CoA) <=> Flavin adenine dinucleotide reduced + Trans-Hexadec-2-enoyl-CoA  (cytosol)
   Genes: WP_048875102.1 or WP_082160418.1

20. 3-cis-2-trans-enoyl-CoA isomerase, EC 5.3.3.8
   Hexadecenoyl-CoA (n-C16:1CoA) <=> Trans-Hexadec-2-enoyl-CoA  (cytosol)

21. Acyl-CoA dehydrogenase (octadecanoyl-CoA)
   Flavin adenine dinucleotide oxidized + Stearoyl-CoA (n-C18:0CoA) <=> Flavin adenine dinucleotide reduced + Trans-Octadec-2-enoyl-CoA  (cytosol)
   Genes: WP_048875102.1

22. 3-cis-2-trans-enoyl-CoA isomerase, EC 5.3.3.8
   Octadecenoyl-CoA (n-C18:1CoA) <=> Trans-Octadec-2-enoyl-CoA  (cytosol)

23. 3-hydroxyacyl-CoA dehydrogenase (3-oxooctanoyl-CoA), EC 1.1.1.35
   3-Oxooctanoyl-CoA + H+ + Nicotinamide adenine dinucleotide - reduced <=> (S)-3-Hydroxyoctanoyl-CoA + Nicotinamide adenine dinucleotide  (cytosol)

Genes: WP_048874857.1, WP_048874858.1, WP_048874951.1, WP_048875346.1, WP_048875102.1, WP_082160418.1, WP_048875139.1, WP_048875143.1, WP_048875142.1, WP_048875141.1, WP_048875140.1